# Cardiolipin Biosynthesis CL(12:0/13:0/18:0/i-21:0) (SMP0189592)

Organism: Homo sapiens
Category: Metabolite Pathway / Metabolic

## Summary
Cardiolipin (CL) is an important component of the inner mitochondrial membrane where it constitutes about 20% of the total lipid composition. It is essential for the optimal function of numerous enzymes that are involved in mitochondrial energy metabolism (Wikipedia). Cardiolipin biosynthesis occurs mainly in the mitochondria, but there also exists an alternative synthesis route for CDP-diacylglycerol that takes place in the endoplasmic reticulum. This second route may supplement this pathway. All membrane-localized enzymes are coloured dark green in the image. First, dihydroxyacetone phosphate (or glycerone phosphate) from glycolysis is used by the cytosolic enzyme glycerol-3-phosphate dehydrogenase [NAD(+)] to synthesize sn-glycerol 3-phosphate. Second, the mitochondrial outer membrane enzyme glycerol-3-phosphate acyltransferase esterifies an acyl-group to the sn-1 position of sn-glycerol 3-phosphate to form 1-acyl-sn-glycerol 3-phosphate (lysophosphatidic acid or LPA). Third, the enzyme 1-acyl-sn-glycerol-3-phosphate acyltransferase converts LPA into phosphatidic acid (PA or 1,2-diacyl-sn-glycerol 3-phosphate) by esterifying an acyl-group to the sn-2 position of the glycerol backbone. PA is then transferred to the inner mitochondrial membrane to continue cardiolipin synthesis. Fourth, magnesium-dependent phosphatidate cytidylyltransferase catalyzes the conversion of PA into CDP-diacylglycerol. Fifth, CDP-diacylglycerol--glycerol-3-phosphate 3-phosphatidyltransferase synthesizes phosphatidylglycerophosphate (PGP). Sixth, phosphatidylglycerophosphatase and protein-tyrosine phosphatase dephosphorylates PGP to form phosphatidylglycerol (PG). Last, cardiolipin synthase catalyzes the synthesis of cardiolipin by transferring a phosphatidyl group from a second CDP-diacylglycerol to PG. It requires a divalent metal cation cofactor.

## References
PMID 16678169, PMID 21173190, PMID 22409430, PMID 16460752, PMID 24549054, PMID 7772607, PMID 14702039, PMID 17974005